Cell wall biosynthesis in Latilactobacillus curvatus
Subsystem of Latilactobacillus_curvatus_ELA214061_testmultiplegenomes (TheMEMOLab/SalmonMicrobialGenomeAtlas_SMGA), a genome-scale metabolic model of Latilactobacillus curvatus. It holds 62 reactions and 29 genes.

1. N-acetylmuramate 6-phosphate hydrolase, EC 4.2.1.126
   N-acetylmuramate 6-phosphate + Water -> N-acetyl-D-glucosamine 6-phosphate(2-) + D-lactate  (cytosol)
   Genes: Latilactobacillus_curvatus_ELA214061__testmultiplegenomes.RAST.CDS.1252

2. N-Acetyl-D-glucosamine(anhydrous)N-Acetylmuramyl-tripeptide amidase
   N-Acetyl-D-glucosamine(anhydrous)N-Acetylmuramyl-tripeptide + Water -> L-alanine-D-glutamate-meso-2,6-diaminoheptanedioate + N-Acetyl-D-glucosamine(anhydrous)N-Acetylmuramic acid  (cytosol)
   Genes: Latilactobacillus_curvatus_ELA214061__testmultiplegenomes.RAST.CDS.1196 or Latilactobacillus_curvatus_ELA214061__testmultiplegenomes.RAST.CDS.57

3. anhydrous-N-Acetylmuramyl-tripeptide amidase
   1,6-anhydrous-N-Acetylmuramyl-tripeptide + Water -> L-alanine-D-glutamate-meso-2,6-diaminoheptanedioate + 1,6-anhydrous-N-Acetylmuramate  (cytosol)
   Genes: Latilactobacillus_curvatus_ELA214061__testmultiplegenomes.RAST.CDS.57 or Latilactobacillus_curvatus_ELA214061__testmultiplegenomes.RAST.CDS.1196

4. anhydrous-N-Acetylmuramyl-tetrapeptide amidase
   1,6-anhydrous-N-Acetylmuramyl-tetrapeptide + Water -> L-alanine-D-glutamate-meso-2,6-diaminoheptanedioate-D-alanine + 1,6-anhydrous-N-Acetylmuramate  (cytosol)
   Genes: Latilactobacillus_curvatus_ELA214061__testmultiplegenomes.RAST.CDS.57 or Latilactobacillus_curvatus_ELA214061__testmultiplegenomes.RAST.CDS.1196

5. CDP-glycerol polyglycerophosphate glycerophosphotransferase
   N-Acetyl-beta-D-mannosaminyl-1,4-N-acetyl-D- glucosaminyldiphosphoundecaprenol + 45 CDPglycerol <-> 45 CMP + 45 proton + Prenol-45n teichoic acid  (cytosol)
   Genes: Latilactobacillus_curvatus_ELA214061__testmultiplegenomes.RAST.CDS.1653

6. D-alanine-polyphosphoribitol ligase
   45 D-alanine + 45 ATP + Prenol-45n teichoic acid -> 45 AMP + 45 Water + 45 Diphosphate + Prenol-45n teichoic acid-alanine substituted  (cytosol)
   Genes: Latilactobacillus_curvatus_ELA214061__testmultiplegenomes.RAST.CDS.1289 and Latilactobacillus_curvatus_ELA214061__testmultiplegenomes.RAST.CDS.1291 and Latilactobacillus_curvatus_ELA214061__testmultiplegenomes.RAST.CDS.1290 and Latilactobacillus_curvatus_ELA214061__testmultiplegenomes.RAST.CDS.1288

7. Polyglycerol-phosphate alpha-glucosyltransferase
   Prenol-45n teichoic acid + 45 UDPglucose <-> 45 proton + Prenol-45n teichoic acid-glucose substituted + 45 UDP  (cytosol)
   Genes: Latilactobacillus_curvatus_ELA214061__testmultiplegenomes.RAST.CDS.1656

8. glucosamine-1-phosphate N-acetyltransferase, EC 2.3.1.157, 2.3.1.4
   Acetyl-CoA + D-Glucosamine 1-phosphate -> N-Acetyl-D-glucosamine 1-phosphate + Coenzyme A + proton  (cytosol)
   Genes: Latilactobacillus_curvatus_ELA214061__testmultiplegenomes.RAST.CDS.458 and Latilactobacillus_curvatus_ELA214061__testmultiplegenomes.RAST.CDS.458

9. glutamine synthetase (uaaAgld), EC 6.3.1.2
   ATP + Ammonium + Undecaprenyl-diphospho-N-acetylmuramoyl-(N-acetylglucosamine)-L-alanyl-D-glutamyl-L-lysyl-D-alanyl-D-alanine -> ADP + proton + hydrogenphosphate + Undecaprenyl-diphospho-N-acetylmuramoyl-(N-acetylglucosamine)-L-alanyl-D-glutaminyl-L-lysyl-D-alanyl-D-alanine  (cytosol)
   Genes: Latilactobacillus_curvatus_ELA214061__testmultiplegenomes.RAST.CDS.586

10. murein D,D-carboxypeptidase (murein5px4p) (periplasm)
   Water + two disacharide linked murein units, pentapeptide crosslinked tetrapeptide (A2pm->D-ala) (middle of chain) <-> D-alanine + two disacharide linked murein units, tetrapeptide corsslinked tetrapeptide (A2pm->D-ala) (middle of chain)  (cytosol)
   Genes: Latilactobacillus_curvatus_ELA214061__testmultiplegenomes.RAST.CDS.457 or Latilactobacillus_curvatus_ELA214061__testmultiplegenomes.RAST.CDS.752

11. murein D,D-carboxypeptidase (murein5p4p) (periplasm)
   Water + two linked disacharide pentapeptide and tetrapeptide murein units (uncrosslinked, middle of chain) <-> D-alanine + two linked disacharide tetrapeptide murein units (uncrosslinked, middle of chain)  (cytosol)
   Genes: Latilactobacillus_curvatus_ELA214061__testmultiplegenomes.RAST.CDS.752 or Latilactobacillus_curvatus_ELA214061__testmultiplegenomes.RAST.CDS.457

12. Myristoyl-lipoteichoic acid synthesis n=24 unlinked D-alanine substituted
   24 D-alanine + 24 ATP + Myristoyllipoteichoic acid (n=24), linked, unsubstituted -> 24 AMP + 24 Water + Myristoyllipoteichoic acid (n=24), linked, D-alanine substituted + 24 Diphosphate  (cytosol)
   Genes: Latilactobacillus_curvatus_ELA214061__testmultiplegenomes.RAST.CDS.1288

13. Palmitoyl-lipoteichoic acid synthesis n=24 unlinked D-alanine substituted
   24 D-alanine + 24 ATP + Palmitoyllipoteichoic acid (n=24), linked, unsubstituted -> 24 AMP + 24 Water + Palmitoyllipoteichoic acid (n=24), linked, D-alanine substituted + 24 Diphosphate  (cytosol)
   Genes: Latilactobacillus_curvatus_ELA214061__testmultiplegenomes.RAST.CDS.1288

14. Stearoyl-lipoteichoic acid synthesis n=24 unlinked D-alanine substituted
   24 D-alanine + 24 ATP + Stearoyllipoteichoic acid (n=24), linked, unsubstituted -> 24 AMP + 24 Water + 24 Diphosphate + Stearoyllipoteichoic acid (n=24), linked, D-alanine substituted  (cytosol)
   Genes: Latilactobacillus_curvatus_ELA214061__testmultiplegenomes.RAST.CDS.1288

15. Anteisopentadecanoyl-lipoteichoic acid synthesis n=24 unlinked D-alanine substituted
   Anteisopentadecanoyllipoteichoic acid (n=24), linked, unsubstituted + 24 D-alanine + 24 ATP -> Anteisopentadecanoyllipoteichoic acid (n=24), linked, D-alanine substituted + 24 AMP + 24 Water + 24 Diphosphate  (cytosol)
   Genes: Latilactobacillus_curvatus_ELA214061__testmultiplegenomes.RAST.CDS.1288

16. Anteisoheptadecanoyl-lipoteichoic acid synthesis n=24 unlinked D-alanine substituted
   Anteisoheptadecanoyllipoteichoic acid (n=24), linked, unsubstituted + 24 D-alanine + 24 ATP -> Anteisoheptadecanoyllipoteichoic acid (n=24), linked, D-alanine substituted + 24 AMP + 24 Water + 24 Diphosphate  (cytosol)
   Genes: Latilactobacillus_curvatus_ELA214061__testmultiplegenomes.RAST.CDS.1288

17. Isotetradecanoyl-lipoteichoic acid synthesis n=24 unlinked D-alanine substituted
   24 D-alanine + 24 ATP + Isotetradecanoyllipoteichoic acid (n=24), linked, unsubstituted -> 24 AMP + 24 Water + Isotetradecanoyllipoteichoic acid (n=24), linked, D-alanine substituted + 24 Diphosphate  (cytosol)
   Genes: Latilactobacillus_curvatus_ELA214061__testmultiplegenomes.RAST.CDS.1288

18. Isopentadecanoyl-lipoteichoic acid synthesis n=24 unlinked D-alanine substituted
   24 D-alanine + 24 ATP + Isopentadecanoyllipoteichoic acid (n=24), linked, unsubstituted -> 24 AMP + 24 Water + Isopentadecanoyllipoteichoic acid (n=24), linked, D-alanine substituted + 24 Diphosphate  (cytosol)
   Genes: Latilactobacillus_curvatus_ELA214061__testmultiplegenomes.RAST.CDS.1288

19. Isohexadecanoyl-lipoteichoic acid synthesis n=24 unlinked D-alanine substituted
   24 D-alanine + 24 ATP + Isohexadecanoyllipoteichoic acid (n=24), linked, unsubstituted -> 24 AMP + 24 Water + Isohexadecanoyllipoteichoic acid (n=24), linked, D-alanine substituted + 24 Diphosphate  (cytosol)
   Genes: Latilactobacillus_curvatus_ELA214061__testmultiplegenomes.RAST.CDS.1288

20. Isoheptadecanoyl-lipoteichoic acid synthesis n=24 unlinked D-alanine substituted
   24 D-alanine + 24 ATP + Isoheptadecanoyllipoteichoic acid (n=24), linked, unsubstituted -> 24 AMP + 24 Water + Isoheptadecanoyllipoteichoic acid (n=24), linked, D-alanine substituted + 24 Diphosphate  (cytosol)
   Genes: Latilactobacillus_curvatus_ELA214061__testmultiplegenomes.RAST.CDS.1288

21. murein D,D-endopeptidase (murein4px4px4p) (periplasm)
   Water + three disacharide linked murein units (tetrapeptide crosslinked tetrapeptide (A2pm->D-ala) & tetrapeptide corsslinked tetrapepti... <Preview truncated at 128 characters> <-> three disacharide linked murein units (tetrapeptide crosslinked tetrapeptide (A2pm->D-ala), one uncrosslinked tetrapaptide) (mid... <Preview truncated at 128 characters>  (cytosol)
   Genes: Latilactobacillus_curvatus_ELA214061__testmultiplegenomes.RAST.CDS.457 or Latilactobacillus_curvatus_ELA214061__testmultiplegenomes.RAST.CDS.752

22. phosphoglucosamine mutase, EC 5.4.2.10
   D-Glucosamine 1-phosphate <-> D-Glucosamine 6-phosphate  (cytosol)
   Genes: Latilactobacillus_curvatus_ELA214061__testmultiplegenomes.RAST.CDS.550 or Latilactobacillus_curvatus_ELA214061__testmultiplegenomes.RAST.CDS.987

23. DTDP-4-Dehydrorhamnose 3, 5-Epimerase, EC 5.1.3.13
   dTDP-4-dehydro-6-deoxy-alpha-D-glucose(2-) -> dTDP-4-dehydro-6-deoxy-L-mannose(2-)  (cytosol)

24. dTDP-6-deoxy-L-mannose:NADP+ 4-oxidoreductase
   GDP-L-rhamnose + Nicotinamide adenine dinucleotide phosphate <-> GDP-4-oxo-L-rhamnose + proton + Nicotinamide adenine dinucleotide phosphate - reduced  (cytosol)
   Genes: Latilactobacillus_curvatus_ELA214061__testmultiplegenomes.RAST.CDS.1449

25. myristoyl-lipoteichoic acid synthesis (n=24), linked, unsubstituted
   24 CDPglycerol + Diglucosyl-1,2 dimyristoylglycerol <-> 24 CMP + 24 proton + Myristoyllipoteichoic acid (n=24), linked, unsubstituted  (cytosol)
   Genes: Latilactobacillus_curvatus_ELA214061__testmultiplegenomes.RAST.CDS.1653

26. Myristoyl-lipoteichoic acid synthesis n=24 linked glucose substituted
   Myristoyllipoteichoic acid (n=24), linked, unsubstituted + 24 UDPglucose <-> 24 proton + Myristoyllipoteichoic acid (n=24), linked, glucose substituted + 24 UDP  (cytosol)
   Genes: Latilactobacillus_curvatus_ELA214061__testmultiplegenomes.RAST.CDS.1656

27. myristoyl-lipoteichoic acid synthesis (n=24), linked, N-acetylglucosamine substituted
   Myristoyllipoteichoic acid (n=24), linked, unsubstituted + 24 UDP-N-acetyl-alpha-D-glucosamine(2-) <-> 24 proton + Myristoyllipoteichoic acid (n=24), linked, N-acetyl-D-glucosamine + 24 UDP  (cytosol)
   Genes: Latilactobacillus_curvatus_ELA214061__testmultiplegenomes.RAST.CDS.959

28. palmitoyl-lipoteichoic acid synthesis (n=24), linked, unsubstituted
   24 CDPglycerol + Diglucosyl-1,2 dipalmitoylglycerol <-> 24 CMP + 24 proton + Palmitoyllipoteichoic acid (n=24), linked, unsubstituted  (cytosol)
   Genes: Latilactobacillus_curvatus_ELA214061__testmultiplegenomes.RAST.CDS.1653

29. Palmitoyl-lipoteichoic acid synthesis n=24 linked glucose substituted
   Palmitoyllipoteichoic acid (n=24), linked, unsubstituted + 24 UDPglucose <-> 24 proton + Palmitoyllipoteichoic acid (n=24), linked, glucose substituted + 24 UDP  (cytosol)
   Genes: Latilactobacillus_curvatus_ELA214061__testmultiplegenomes.RAST.CDS.1656

30. palmitoyl-lipoteichoic acid synthesis (n=24), linked, N-acetylglucosamine substituted
   Palmitoyllipoteichoic acid (n=24), linked, unsubstituted + 24 UDP-N-acetyl-alpha-D-glucosamine(2-) <-> 24 proton + Palmitoyllipoteichoic acid (n=24), linked, N-acetyl-D-glucosamine + 24 UDP  (cytosol)
   Genes: Latilactobacillus_curvatus_ELA214061__testmultiplegenomes.RAST.CDS.959

31. stearoyl-lipoteichoic acid synthesis (n=24), linked, unsubstituted
   24 CDPglycerol + Diglucosyl-1,2 distearoylglycerol <-> 24 CMP + 24 proton + Stearoyllipoteichoic acid (n=24), linked, unsubstituted  (cytosol)
   Genes: Latilactobacillus_curvatus_ELA214061__testmultiplegenomes.RAST.CDS.1653

32. Stearoyl-lipoteichoic acsd synthesis n=24 linked glucose substituted
   Stearoyllipoteichoic acid (n=24), linked, unsubstituted + 24 UDPglucose <-> 24 proton + Stearoyllipoteichoic acid (n=24), linked, glucose substituted + 24 UDP  (cytosol)
   Genes: Latilactobacillus_curvatus_ELA214061__testmultiplegenomes.RAST.CDS.1656

33. stearoyl-lipoteichoic acid synthesis (n=24), linked, N-acetylglucosamine substituted
   Stearoyllipoteichoic acid (n=24), linked, unsubstituted + 24 UDP-N-acetyl-alpha-D-glucosamine(2-) <-> 24 proton + Stearoyllipoteichoic acid (n=24), linked, N-acetyl-D-glucosamine + 24 UDP  (cytosol)
   Genes: Latilactobacillus_curvatus_ELA214061__testmultiplegenomes.RAST.CDS.959

34. anteisopentadecanoyl-lipoteichoic acid synthesis (n=24), linked, unsubstituted
   24 CDPglycerol + Diglucosyl-1,2 dianteisopentadecanoylglycerol <-> Anteisopentadecanoyllipoteichoic acid (n=24), linked, unsubstituted + 24 CMP + 24 proton  (cytosol)
   Genes: Latilactobacillus_curvatus_ELA214061__testmultiplegenomes.RAST.CDS.1653

35. anteisopentadecanoyl-lipoteichoic acid synthesis (n=24), linked, N-acetylglucosamine substituted
   Anteisopentadecanoyllipoteichoic acid (n=24), linked, unsubstituted + 24 UDP-N-acetyl-alpha-D-glucosamine(2-) <-> Anteisopentadecanoyllipoteichoic acid (n=24), linked, N-acetyl-D-glucosamine + 24 proton + 24 UDP  (cytosol)
   Genes: Latilactobacillus_curvatus_ELA214061__testmultiplegenomes.RAST.CDS.959

36. anteisoheptadecanoyl-lipoteichoic acid synthesis (n=24), linked, unsubstituted
   24 CDPglycerol + Diglucosyl-1,2 dianteisoheptadecanoylglycerol <-> Anteisoheptadecanoyllipoteichoic acid (n=24), linked, unsubstituted + 24 CMP + 24 proton  (cytosol)
   Genes: Latilactobacillus_curvatus_ELA214061__testmultiplegenomes.RAST.CDS.1653

37. isotetradecanoyl-lipoteichoic acid synthesis (n=24), linked, unsubstituted
   24 CDPglycerol + Diglucosyl-1,2 diisotetradecanoylglycerol <-> 24 CMP + 24 proton + Isotetradecanoyllipoteichoic acid (n=24), linked, unsubstituted  (cytosol)
   Genes: Latilactobacillus_curvatus_ELA214061__testmultiplegenomes.RAST.CDS.1653

38. Isotetradecanoyl-lipoteichoic acid synthesis n=24 linked glucose substituted
   Isotetradecanoyllipoteichoic acid (n=24), linked, unsubstituted + 24 UDPglucose <-> 24 proton + Isotetradecanoyllipoteichoic acid (n=24), linked, glucose substituted + 24 UDP  (cytosol)
   Genes: Latilactobacillus_curvatus_ELA214061__testmultiplegenomes.RAST.CDS.1656

39. isotetradecanoyl-lipoteichoic acid synthesis (n=24), linked, N-acetylglucosamine substituted
   Isotetradecanoyllipoteichoic acid (n=24), linked, unsubstituted + 24 UDP-N-acetyl-alpha-D-glucosamine(2-) <-> 24 proton + Isotetradecanoyllipoteichoic acid (n=24), linked, N-acetyl-D-glucosamine + 24 UDP  (cytosol)
   Genes: Latilactobacillus_curvatus_ELA214061__testmultiplegenomes.RAST.CDS.959

40. isopentadecanoyl-lipoteichoic acid synthesis (n=24), linked, unsubstituted
   24 CDPglycerol + Diglucosyl-1,2 diisopentadecanoylglycerol <-> 24 CMP + 24 proton + Isopentadecanoyllipoteichoic acid (n=24), linked, unsubstituted  (cytosol)
   Genes: Latilactobacillus_curvatus_ELA214061__testmultiplegenomes.RAST.CDS.1653

41. isopentadecanoyl-lipoteichoic acid synthesis (n=24), linked, N-acetylglucosamine substituted
   Isopentadecanoyllipoteichoic acid (n=24), linked, unsubstituted + 24 UDP-N-acetyl-alpha-D-glucosamine(2-) <-> 24 proton + Isopentadecanoyllipoteichoic acid (n=24), linked, N-acetyl-D-glucosamine + 24 UDP  (cytosol)
   Genes: Latilactobacillus_curvatus_ELA214061__testmultiplegenomes.RAST.CDS.959

42. isohexadecanoyl-lipoteichoic acid synthesis (n=24), linked, unsubstituted
   24 CDPglycerol + Diglucosyl-1,2 diisohexadecanoylglycerol <-> 24 CMP + 24 proton + Isohexadecanoyllipoteichoic acid (n=24), linked, unsubstituted  (cytosol)
   Genes: Latilactobacillus_curvatus_ELA214061__testmultiplegenomes.RAST.CDS.1653

43. Isohexadecanoyl-lipoteichoic acid synthesis n=24 linked glucose substituted
   Isohexadecanoyllipoteichoic acid (n=24), linked, unsubstituted + 24 UDPglucose <-> 24 proton + Isohexadecanoyllipoteichoic acid (n=24), linked, glucose substituted + 24 UDP  (cytosol)
   Genes: Latilactobacillus_curvatus_ELA214061__testmultiplegenomes.RAST.CDS.1656

44. isohexadecanoyl-lipoteichoic acid synthesis (n=24), linked, N-acetylglucosamine substituted
   Isohexadecanoyllipoteichoic acid (n=24), linked, unsubstituted + 24 UDP-N-acetyl-alpha-D-glucosamine(2-) <-> 24 proton + Isohexadecanoyllipoteichoic acid (n=24), linked, N-acetyl-D-glucosamine + 24 UDP  (cytosol)
   Genes: Latilactobacillus_curvatus_ELA214061__testmultiplegenomes.RAST.CDS.959

45. isoheptadecanoyl-lipoteichoic acid synthesis (n=24), linked, unsubstituted
   24 CDPglycerol + Diglucosyl-1,2 diisoheptadecanoylglycerol <-> 24 CMP + 24 proton + Isoheptadecanoyllipoteichoic acid (n=24), linked, unsubstituted  (cytosol)
   Genes: Latilactobacillus_curvatus_ELA214061__testmultiplegenomes.RAST.CDS.1653

46. UDP-N-acetylmuramoyl-L-alanyl-D-glutamyl-L-lysine:alanyl-D-alanine
   D-Alanyl-D-alanine + ATP + UDP-N-acetylmuramoyl-L-alanyl-gamma-D-glutamyl-L-lysine <-> ADP + proton + hydrogenphosphate + UDP-N-acetylmuramoyl-L-alanyl-gamma-D-glutamyl-L-lysyl-D-alanyl-D-alanine  (cytosol)
   Genes: Latilactobacillus_curvatus_ELA214061__testmultiplegenomes.RAST.CDS.483

47. phospho-N-acetylmuramoyl-pentapeptide-transferase (gamma-glutamate), EC 2.7.8.13
   UDP-N-acetylmuramoyl-L-alanyl-gamma-D-glutamyl-L-lysyl-D-alanyl-D-alanine + Undecaprenyl phosphate -> Undecaprenyl-diphospho-N-acetylmuramoyl-L-alanyl-gamma-D-glutamyl-L-lysyl-D-alanyl-D-alanine + UMP  (cytosol)
   Genes: Latilactobacillus_curvatus_ELA214061__testmultiplegenomes.RAST.CDS.31

48. UDP-N-acetylglucosamine-N-acetylmuramyl-(pentapeptide)pyrophosphoryl-undecaprenol N-acetylglucosamine transferase, EC 2.4.1.227
   Undecaprenyl-diphospho-N-acetylmuramoyl-L-alanyl-gamma-D-glutamyl-L-lysyl-D-alanyl-D-alanine + UDP-N-acetyl-alpha-D-glucosamine(2-) -> proton + Undecaprenyl-diphospho-N-acetylmuramoyl-(N-acetylglucosamine)-L-alanyl-gamma-D-glutamyl-L-lysyl-D-alanyl-D-alanine + UDP  (cytosol)
   Genes: Latilactobacillus_curvatus_ELA214061__testmultiplegenomes.RAST.CDS.29

49. glutamine synthetase (uaaGgla), EC 6.3.1.2, 6.3.5.-
   ATP + Ammonium + Undecaprenyl-diphospho-N-acetylmuramoyl-(N-acetylglucosamine)-L-alanyl-gamma-D-glutamyl-L-lysyl-D-alanyl-D-alanine -> ADP + proton + hydrogenphosphate + Undecaprenyl-diphospho-N-acetylmuramoyl-(N-acetylglucosamine)-L-alanyl-D-isoglutaminyl-L-lysyl-D-alanyl-D-alanine  (cytosol)
   Genes: Latilactobacillus_curvatus_ELA214061__testmultiplegenomes.RAST.CDS.586

50. UDP-N-acetylenolpyruvoylglucosamine reductase, EC 1.3.1.98
   proton + Nicotinamide adenine dinucleotide phosphate - reduced + UDP-N-acetyl-3-O-(1-carboxyvinyl)-D-glucosamine -> Nicotinamide adenine dinucleotide phosphate + UDP-N-acetylmuramate  (cytosol)
   Genes: Latilactobacillus_curvatus_ELA214061__testmultiplegenomes.RAST.CDS.570

51. UDP-N-acetylmuramoyl-L-alanine synthetase, EC 6.3.2.8
   L-alanine + ATP + UDP-N-acetylmuramate -> ADP + proton + hydrogenphosphate + UDP-N-acetylmuramoyl-L-alanine  (cytosol)
   Genes: Latilactobacillus_curvatus_ELA214061__testmultiplegenomes.RAST.CDS.190

52. UDP-N-acetylmuramoyl-L-alanyl-D-glutamate synthetase, EC 6.3.2.9
   ATP + D-Glutamate + UDP-N-acetylmuramoyl-L-alanine -> ADP + proton + hydrogenphosphate + UDP-N-acetylmuramoyl-L-alanyl-D-glutamate  (cytosol)
   Genes: Latilactobacillus_curvatus_ELA214061__testmultiplegenomes.RAST.CDS.30

53. UDP-N-acetylmuramoyl-L-alanyl-D-glutamate:L-lysine ligase
   ATP + L-lysine + UDP-N-acetylmuramoyl-L-alanyl-D-glutamate <-> ADP + proton + hydrogenphosphate + UDP-N-acetylmuramoyl-L-alanyl-alpha-D-glutamyl-L-lysine  (cytosol)
   Genes: Latilactobacillus_curvatus_ELA214061__testmultiplegenomes.RAST.CDS.753

54. UDP-N-acetylmuramoyl-L-alanyl-D-glutamyl-meso-2,6-diaminopimelate synthetase, EC 6.3.2.13
   meso-2,6-Diaminoheptanedioate + ATP + UDP-N-acetylmuramoyl-L-alanyl-D-glutamate -> ADP + proton + hydrogenphosphate + UDP-N-acetylmuramoyl-L-alanyl-D-gamma-glutamyl-meso-2,6-diaminopimelate  (cytosol)

55. UDP-N-acetylmuramoyl-L-alanyl-D-glutamyl-meso-2,6-diaminopimeloyl-D-alanyl-D-alanine synthetase, EC 6.3.2.10
   D-Alanyl-D-alanine + ATP + UDP-N-acetylmuramoyl-L-alanyl-D-gamma-glutamyl-meso-2,6-diaminopimelate -> ADP + proton + hydrogenphosphate + UDP-N-acetylmuramoyl-L-alanyl-D-glutamyl-meso-2,6-diaminopimeloyl-D-alanyl-D-alanine  (cytosol)
   Genes: Latilactobacillus_curvatus_ELA214061__testmultiplegenomes.RAST.CDS.483

56. phospho-N-acetylmuramoyl-pentapeptide-transferase (meso-2,6-diaminopimelate), EC 2.7.8.13
   Undecaprenyl phosphate + UDP-N-acetylmuramoyl-L-alanyl-D-glutamyl-meso-2,6-diaminopimeloyl-D-alanyl-D-alanine -> Undecaprenyl-diphospho-N-acetylmuramoyl-L-alanyl-D-glutamyl-meso-2,6-diaminopimeloyl-D-alanyl-D-alanine + UMP  (cytosol)
   Genes: Latilactobacillus_curvatus_ELA214061__testmultiplegenomes.RAST.CDS.31

57. UDP-N-acetylglucosamine-N-acetylmuramyl-(pentapeptide)pyrophosphoryl-undecaprenol N-acetylglucosamine transferase, EC 2.4.1.227
   UDP-N-acetyl-alpha-D-glucosamine(2-) + Undecaprenyl-diphospho-N-acetylmuramoyl-L-alanyl-D-glutamyl-meso-2,6-diaminopimeloyl-D-alanyl-D-alanine -> proton + Undecaprenyl-diphospho-N-acetylmuramoyl-(N-acetylglucosamine)-L-ala-D-glu-meso-2,6-diaminopimeloyl-D-ala-D-ala + UDP  (cytosol)
   Genes: Latilactobacillus_curvatus_ELA214061__testmultiplegenomes.RAST.CDS.29

58. glutamine synthetase (uaagmda), EC 6.3.1.2
   ATP + Ammonium + Undecaprenyl-diphospho-N-acetylmuramoyl-(N-acetylglucosamine)-L-ala-D-glu-meso-2,6-diaminopimeloyl-D-ala-D-ala -> ADP + proton + hydrogenphosphate + Undecaprenyl-diphospho-N-acetylmuramoyl-(N-acetylglucosamine)-L-alanyl-D-glutaminyl-meso-2,6-diaminopimeloyl-D-alanyl-D-alanine  (cytosol)
   Genes: Latilactobacillus_curvatus_ELA214061__testmultiplegenomes.RAST.CDS.586

59. Peptidoglycan subunit synthesis
   Peptidoglycan polymer (n-1 subunits) + proton + Undecaprenyl-diphospho-N-acetylmuramoyl-(N-acetylglucosamine)-L-ala-D-glu-meso-2,6-diaminopimeloyl-D-ala-D-ala -> Peptidoglycan polymer (n subunits) + Carbon dioxide + Undecaprenyl diphosphate  (cytosol)
   Genes: Latilactobacillus_curvatus_ELA214061__testmultiplegenomes.RAST.CDS.1606 or Latilactobacillus_curvatus_ELA214061__testmultiplegenomes.RAST.CDS.206 or Latilactobacillus_curvatus_ELA214061__testmultiplegenomes.RAST.CDS.1126

60. undecaprenyl-diphosphatase
   Water + Undecaprenyl diphosphate -> proton + hydrogenphosphate + Undecaprenyl phosphate  (cytosol)
   Genes: Latilactobacillus_curvatus_ELA214061__testmultiplegenomes.RAST.CDS.1507

61. UDP-N-acetylglucosamine:undecaprenylphosphate N-acetylglucosamine -1-phosphate transferase
   UDP-N-acetyl-alpha-D-glucosamine(2-) + Undecaprenyl phosphate -> UMP + Undecaprenyl diphospho N-acetyl-glucosamine  (cytosol)
   Genes: Latilactobacillus_curvatus_ELA214061__testmultiplegenomes.RAST.CDS.959

62. UDP-N-acetylmuramoyl-L-alanyl-D-gamma-glutamyl-meso-2,6-diaminopimelate-D-alanine L,D-carboxypeptidase
   Water + UDP-N-acetylmuramoyl-L-alanyl-D-gamma-glutamyl-meso-2,6-diaminopimelate-D-alanine -> D-alanine + UDP-N-acetylmuramoyl-L-alanyl-D-gamma-glutamyl-meso-2,6-diaminopimelate  (cytosol)
   Genes: Latilactobacillus_curvatus_ELA214061__testmultiplegenomes.RAST.CDS.947